One subsystem of 119857.297 (emmamglass/PATHGENN), a genome-scale metabolic model of Francisella tularensis subsp. holarctica: 14 reactions and 18 genes.
The model file names no subsystems; reactions are grouped by the subsystem or pathway that their identifiers have in BiGG, VMH, KEGG or MetaCyc, so a group may be only a fragment of its pathway.
Identifiers like ftl:FTL_1204 are KEGG genes, often of other species, which seem to stand in for this genome's matching genes.

1. cardiolipin synthase, EC 2.7.8.-
   2 Phosphatidylglycerol <=> Glycerol + Cardiolipin  (cytosol)
   Genes: ftl:FTL_1204 or ftu:FTT_0997

2. Phosphatidylglycerol cholinephosphohydrolase, EC 3.1.4.3
   Phosphatidylglycerol + H2O <=> H+ + Glycerol-3-phosphate + 1,2-Diacyl-sn-glycerol  (cytosol)
   Genes: ftv:CH67_429 or ftl:FTL_0158

3. RXN-6841, EC 1.1.5.3, 1.1.99.5
   Glycerol-3-phosphate + FAD <=> Glycerone-phosphate + FADH2  (cytosol)
   Genes: fgl:EM308_03545 or ftl:FTL_1756 or fnk:E1750_04400

4. 1.1.1.8-RXN, EC 1.1.1.94
   NAD + Glycerol-3-phosphate <=> NADH + H+ + Glycerone-phosphate  (cytosol)
   Genes: ftl:FTL_0372

5. Glycerol-3-Phosphate Dehydrogenase (Nad(P)+)-(Nadp), EC 1.1.1.94
   NADP + Glycerol-3-phosphate <=> NADPH + H+ + Glycerone-phosphate  (cytosol)
   Genes: ftl:FTL_0372

6. CDPdiacylglycerol:sn-glycerol-3-phosphate 3-phosphatidyltransferase, EC 2.7.8.5
   Glycerol-3-phosphate + CDP-diacylglycerol <=> Phosphatidylglycerophosphate + CMP + H+  (cytosol)
   Genes: hth:HTH_1713 or ftu:FTT_0320

7. Phosphatidylethanolamine Ethanolaminephosphohydrolase, EC 3.1.4.3
   H2O + Phosphatidylethanolamine <=> Phosphoethanolamine + H+ + 1,2-Diacyl-sn-glycerol  (cytosol)
   Genes: ftv:CH67_429 or ftl:FTL_0158

8. Phsophatidyl-L-serine carboxy-lyase, EC 4.1.1.65
   ps_BS + H+ <=> CO2 + Phosphatidylethanolamine  (cytosol)
   Genes: ftu:FTT_0384c

9. Phosphatidylethanolamine phosphatidohydrolase, EC 3.1.4.4
   Phosphatidylethanolamine + H2O <=> 1,2-diacyl-sn-glycerol 3-phosphate + H+ + Aminoethanol  (cytosol)
   Genes: mmai:sS8_2624 or edl:AAZ33_06715 or xtn:FD63_09840

10. Phosphatidylcholine phosphatidohydrolase, EC 3.1.4.4
   H2O + Lecithin <=> H+ + Choline + 1,2-diacyl-sn-glycerol 3-phosphate  (cytosol)
   Genes: mmai:sS8_2624 or edl:AAZ33_06715 or xtn:FD63_09840

11. CDP-diacylglycerol:choline O-phosphatidyltransferase, EC 2.7.8.24
   Choline + CDP-diacylglycerol <=> CMP + Lecithin + H+  (cytosol)
   Genes: ftu:FTT_1563

12. CTP:phosphatidate cytidyltransferase, EC 2.7.7.41
   CTP + 1,2-diacyl-sn-glycerol 3-phosphate <=> PPi + CDP-diacylglycerol  (cytosol)
   Genes: ftl:FTL_0229

13. Glycerophosphodiester phosphodiesterase (Glycerophosphoethanolamine), EC 3.1.4.2, 3.1.4.46
   Glycerophosphoethanolamine + H2O => H+ + Glycerol-3-phosphate + Aminoethanol  (cytosol)
   Genes: ftl:FTL_0829 or ftl:FTL_1511

14. Sn-Glycero-3-Phosphocholine Glycerophosphohydrolase, EC 3.1.4.2, 3.1.4.46
   Glycerophosphocholine + H2O => H+ + Glycerol-3-phosphate + Choline  (cytosol)
   Genes: ftl:FTL_0829 or ftl:FTL_1511

Subsystem: Glycerophospholipid metabolism